One subsystem of panAcidaminococcus (opencobra/cobratoolbox), a genome-scale metabolic model of an organism or community that the file does not name: 10 reactions and 11 genes.

- L-alanine <=> D-alanine in the cytosol. Alanine Racemase (EC 5.1.1.1), encoded by 591001.3.peg.1443.
- 2 D-alanine + ATP => ADP + D-Alanyl-D-alanine + H+ + phosphate in the cytosol. D-alanine--D-alanine ligase (EC 6.3.2.4), encoded by unknown gene.
- 4-Phospho-L-aspartate + H+ + NADPH => L-Aspartate 4-semialdehyde + NADP+ + phosphate in the cytosol. Aspartate-semialdehyde dehydrogenase (EC 1.2.1.11), no gene assigned.
- N-acetyl-L-aspartate(2-) + H2O => Acetate + L-aspartate in the cytosol. N-Acetyl-L-Aspartate Amidohydrolase (EC 3.5.1.14, 3.5.1.15), encoded by g.2555.peg.986.
- L-aspartate + ATP + L-citrulline <=> AMP + N(omega)-(L-Arginino)succinate + H+ + Diphosphate in the cytosol. argininosuccinate synthase, reversible, encoded by 591001.3.peg.626.
- N(omega)-(L-Arginino)succinate <=> L-arginine + Fumarate in the cytosol. Argininosuccinate Lyase (EC 4.3.2.1), encoded by 591001.3.peg.627.
- L-aspartate + ATP + Ammonium => AMP + L-asparagine + H+ + Diphosphate in the cytosol. asparagine synthetase (EC 6.3.1.1, 6.3.5.4), encoded by unknown gene.
- L-asparagine + H2O => L-aspartate + Ammonium in the cytosol. L-Asparagine Amidohydrolase / Cyanoamino Acid Metabolism / Nitrogen Metabolism Ec:3.5.1.1 Ec:3.5.1.38, encoded by 591001.3.peg.2086.
- L-aspartate => Fumarate + Ammonium in the cytosol. L-aspartase (EC 4.3.1.1), encoded by 591001.3.peg.1167.
- 2-Oxoglutarate + L-aspartate <=> L-glutamate + Oxaloacetate in the cytosol. Aspartate Transaminase (EC 2.6.1.1), encoded by 591001.3.peg.180 or 591001.3.peg.1845 or 591001.3.peg.509 or 591001.3.peg.511 or 591001.3.peg.743.

Genes: 591001.3.peg.1443, 591001.3.peg.627, 591001.3.peg.626, 591001.3.peg.1167, 591001.3.peg.180, 591001.3.peg.1845, 591001.3.peg.509, 591001.3.peg.511, 591001.3.peg.743, g.2555.peg.986, 591001.3.peg.2086

Subsystem: Alanine and aspartate metabolism